553190.4 (emmamglass/Bacterial_Pathogens_GENRE_Database): Exchange and demand reactions
Organism: Gardnerella vaginalis 409-05
45 reactions.

Boundary reactions, extracellular, both ways: Dethiobiotin; Ca2+; Cl-; Fe2+; Mg; 4MOP; FADH2; ps_BS; Na+; 3MOP; TPP; Co3+; L-Histidine; Tetrathionate; Mn2+; K+; Squalene 2,3-oxide; H+; methymenaquinol 7; Phosphate; O2; L-Alanine; L-Arginine; L-Asparagine; L-Aspartate; L-Cysteine; L-Glutamine; L-Glutamate; Glycine; L-Isoleucine; L-Leucine; L-Lysine; L-Methionine; L-Phenylalanine; L-Proline; L-Serine; L-Threonine; L-Tryptophan; L-Tyrosine; L-Valine; D-Glucose; Co2+; N2; Nitrite.
Boundary reactions, cytosol, leaves the system: Biomass.